Cardiolipin Biosynthesis CL(16:1(9Z)/18:1(9Z)/18:1(11Z)/16:1(9Z)) (SMP0069142, PW070155)

Organism: Mus musculus
Category: Metabolic

Summary
Cardiolipin (CL) is an important component of the inner mitochondrial membrane where it constitutes about 20% of the total lipid composition. It is essential for the optimal function of numerous enzymes that are involved in mitochondrial energy metabolism (Wikipedia). Cardiolipin biosynthesis occurs mainly in the mitochondria, but there also exists an alternative synthesis route for CDP-diacylglycerol that takes place in the endoplasmic reticulum. This second route may supplement this pathway. All membrane-localized enzymes are coloured dark green in the image. First, dihydroxyacetone phosphate (or glycerone phosphate) from glycolysis is used by the cytosolic enzyme glycerol-3-phosphate dehydrogenase [NAD(+)] to synthesize sn-glycerol 3-phosphate. Second, the mitochondrial outer membrane enzyme glycerol-3-phosphate acyltransferase esterifies an acyl-group to the sn-1 position of sn-glycerol 3-phosphate to form 1-acyl-sn-glycerol 3-phosphate (lysophosphatidic acid or LPA). Third, the enzyme 1-acyl-sn-glycerol-3-phosphate acyltransferase converts LPA into phosphatidic acid (PA or 1,2-diacyl-sn-glycerol 3-phosphate) by esterifying an acyl-group to the sn-2 position of the glycerol backbone. PA is then transferred to the inner mitochondrial membrane to continue cardiolipin synthesis. Fourth, magnesium-dependent phosphatidate cytidylyltransferase catalyzes the conversion of PA into CDP-diacylglycerol. Fifth, CDP-diacylglycerol--glycerol-3-phosphate 3-phosphatidyltransferase synthesizes phosphatidylglycerophosphate (PGP). Sixth, phosphatidylglycerophosphatase and protein-tyrosine phosphatase dephosphorylates PGP to form phosphatidylglycerol (PG). Last, cardiolipin synthase catalyzes the synthesis of cardiolipin by transferring a phosphatidyl group from a second CDP-diacylglycerol to PG. It requires a divalent metal cation cofactor.

Reactions and transport
1. NADH + Dihydroxyacetone phosphate + Hydrogen Ion => NAD + Glycerol 3-phosphate; catalysed by Glycerol-3-phosphate dehydrogenase [NAD(+)], cytoplasmic (Gpd1)
2. Palmitoleyl-CoA + Glycerol 3-phosphate => Coenzyme A + LPA(16:1(9Z)/0:0); catalysed by Glycerol-3-phosphate acyltransferase 1, mitochondrial (Gpam)
3. LPA(16:1(9Z)/0:0) + Oleoyl-CoA => PA(16:1(9Z)/18:1(9Z)) + Coenzyme A; catalysed by 1-acyl-sn-glycerol-3-phosphate acyltransferase epsilon (Agpat5)
4. Transport: PA(16:1(9Z)/18:1(9Z)) [Mitochondrial Outer Membrane] => PA(16:1(9Z)/18:1(9Z)) [Mitochondrial Inner Membrane]
5. PA(16:1(9Z)/18:1(9Z)) + Cytidine triphosphate => Pyrophosphate + CDP-DG(16:1(9Z)/18:1(9Z)); catalysed by Phosphatidate cytidylyltransferase 2 (Cds2); EC 2.7.7.41
6. Glycerol 3-phosphate + CDP-DG(16:1(9Z)/18:1(9Z)) => Cytidine monophosphate + PGP(16:1(9Z)/18:1(9Z)); catalysed by CDP-diacylglycerol--glycerol-3-phosphate 3-phosphatidyltransferase, mitochondrial (Pgs1); EC 2.7.8.5
7. Water + PGP(16:1(9Z)/18:1(9Z)) => PG(16:1(9Z)/18:1(9Z)) + Phosphate; catalysed by Phosphatidylglycerophosphatase and protein-tyrosine phosphatase 1 (Ptpmt1)
8. CDP-DG(18:1(11Z)/16:1(9Z)) + PG(16:1(9Z)/18:1(9Z)) => CL(16:1(9Z)/18:1(9Z)/18:1(11Z)/16:1(9Z)) + Cytidine monophosphate; catalysed by Cardiolipin synthase (CMP-forming) (Crls1)

Linked pathways
Glycolysis via Dihydroxyacetone phosphate

Proteins
Glycerol-3-phosphate acyltransferase 1, mitochondrial (Gpam, Q61586); Phosphatidylglycerophosphatase and protein-tyrosine phosphatase 1 (Ptpmt1, Q66GT5); CDP-diacylglycerol--glycerol-3-phosphate 3-phosphatidyltransferase, mitochondrial (Pgs1, Q8BHF7); Phosphatidate cytidylyltransferase 2 (Cds2, Q99L43); 1-acyl-sn-glycerol-3-phosphate acyltransferase epsilon (Agpat5, Q9D1E8); Cardiolipin synthase (CMP-forming) (Crls1, Q80ZM8); Glycerol-3-phosphate dehydrogenase [NAD(+)], cytoplasmic (Gpd1, P13707)

Metabolites
CDP-DG(16:1(9Z)/18:1(9Z)); CDP-DG(18:1(11Z)/16:1(9Z)); CL(16:1(9Z)/18:1(9Z)/18:1(11Z)/16:1(9Z)); Coenzyme A; Cytidine monophosphate; Cytidine triphosphate; Dihydroxyacetone phosphate; Glycerol 3-phosphate; Hydrogen Ion; LPA(16:1(9Z)/0:0); NAD; NADH; Oleoyl-CoA; PA(16:1(9Z)/18:1(9Z)); PG(16:1(9Z)/18:1(9Z)); PGP(16:1(9Z)/18:1(9Z)); Palmitoleyl-CoA; Phosphate; Pyrophosphate; Water